Terpenoid backbone biosynthesis in an organism or community that the file does not name
Subsystem of iPN730_A (itsamit/Lachancea-kluyveri), a genome-scale metabolic model of an organism or community that the file does not name. It holds 8 reactions and 7 genes.
The model file names no subsystems; reactions are grouped by the subsystem or pathway that their identifiers have in BiGG, VMH, KEGG or MetaCyc, so a group may be only a fragment of its pathway.

1. mevalonate kinase atp (rxn01607_c0), EC 2.7.1.36
   Mevalonic_acid + ATP -> 5_phosphomevalonate + ADP + H plus  (cytosol)
   Genes: G_PCCGCIGL_07032

2. phosphomevalonate kinase (rxn02322_c0), EC 2.7.4.2
   5_phosphomevalonate + ATP -> 5_diphosphomevalonate + ADP  (cytosol)
   Genes: G_PCCGCIGL_07008

3. diphosphomevalonate decarboxylase (rxn00829_c0), EC 4.1.1.33
   5_diphosphomevalonate + ATP -> Phosphate + CO2 + Isopentenyldiphosphate + ADP  (cytosol)
   Genes: G_PCCGCIGL_00054

4. geranyltranstransferase (rxn01466_c0), EC 2.5.1.10
   Geranyldiphosphate + Isopentenyldiphosphate -> PPi + Farnesyldiphosphate  (cytosol)
   Genes: G_PCCGCIGL_01921

5. farnesyltranstransferase (rxn01486_c0), EC 2.5.1.29
   Isopentenyldiphosphate + Farnesyldiphosphate -> PPi + Geranylgeranyl_diphosphate  (cytosol)
   Genes: G_PCCGCIGL_07314

6. dimethylallyltranstransferase (rxn01213_c0), EC 2.5.1.1
   DMAPP + Isopentenyldiphosphate -> Geranyldiphosphate + PPi  (cytosol)
   Genes: G_PCCGCIGL_01921

7. isopentenyl diphosphate D isomerase (rxn00830_c0), EC 5.3.3.2
   Isopentenyldiphosphate <-> DMAPP  (cytosol)
   Genes: G_PCCGCIGL_07194

8. Hydroxymethylglutaryl CoA reductase (rxn01501_c0), EC 1.1.1.34
   Mevalonic_acid + 2 NADP + CoA <-> HMG_CoA + 2 NADPH + 2 H plus  (cytosol)
   Genes: G_PCCGCIGL_06579

Genes: G_PCCGCIGL_01921, G_PCCGCIGL_07008, G_PCCGCIGL_07032, G_PCCGCIGL_07314, G_PCCGCIGL_07194, G_PCCGCIGL_06579, G_PCCGCIGL_00054